One subsystem of 380_genome (pavan-kumar-s/community_modelling), a genome-scale metabolic model of an organism or community that the file does not name: 15 reactions and 3 genes.

- H2O + H+ + Adenosine -> NH3 + Inosine in the cytosol. Adenosine aminohydrolase (EC 3.5.4.4), no gene assigned.
- Phosphate + Inosine <-> Ribose 1-phosphate + HYXN in the cytosol. inosine:phosphate alpha-D-ribosyltransferase (EC 2.4.2.1), encoded by NODE_7_162188_162898.
- Phosphate + Deoxyinosine <-> HYXN + deoxyribose-1-phosphate in the cytosol. Deoxyinosine:orthophosphate ribosyltransferase (EC 2.4.2.1), encoded by NODE_7_162188_162898.
- Phosphate + Deoxyguanosine <-> Guanine + deoxyribose-1-phosphate in the cytosol. Deoxyguanosine:orthophosphate ribosyltransferase (EC 2.4.2.1), encoded by NODE_7_162188_162898.
- PRPP + Guanine -> PPi + H+ + GMP in the cytosol. GMP:diphosphate 5-phospho-alpha-D-ribosyltransferase (EC 2.4.2.22), encoded by NODE_1_287536_286961.
- Phosphate + Guanosine <-> Ribose 1-phosphate + Guanine in the cytosol. guanosine:phosphate alpha-D-ribosyltransferase (EC 2.4.2.1), encoded by NODE_7_162188_162898.
- Phosphate + Adenosine <-> Ribose 1-phosphate + Adenine in the cytosol. Adenosine:phosphate alpha-D-ribosyltransferase (EC 2.4.2.1), encoded by NODE_7_162188_162898.
- Phosphate + Deoxyadenosine <-> Adenine + deoxyribose-1-phosphate in the cytosol. Deoxyadenosine:orthophosphate ribosyltransferase (EC 2.4.2.1), encoded by NODE_7_162188_162898.
- Phosphate + Deoxyuridine <-> Uracil + deoxyribose-1-phosphate in the cytosol. deoxyuridine:orthophosphate 2-deoxy-D-ribosyltransferase (EC 2.4.2.1), encoded by NODE_7_162188_162898.
- Phosphate + Nebularine <-> Ribose 1-phosphate + Purine in the cytosol. purine-nucleoside:phosphate ribosyltransferase (EC 2.4.2.1), encoded by NODE_7_162188_162898.
- Phosphate + N-Ribosylnicotinamide -> H+ + Ribose 1-phosphate + Nicotinamide in the cytosol. N-Ribosylnicotinamide:orthophosphate ribosyltransferase (EC 2.4.2.1), encoded by NODE_7_162188_162898.
- Phosphate + Nicotinate D-ribonucleoside -> H+ + Ribose 1-phosphate + Niacin in the cytosol. Nicotinate D-ribonucleoside:orthophosphate ribosyltransferase (EC 2.4.2.1), encoded by NODE_7_162188_162898.
- Phosphate + Xanthosine -> Ribose 1-phosphate + XAN in the cytosol. Xanthosine:orthophosphate ribosyltransferase (EC 2.4.2.1), encoded by NODE_7_162188_162898.
- PRPP + XAN -> PPi + H+ + XMP in the cytosol. XMP:pyrophosphate phosphoribosyltransferase (EC 2.4.2.22), encoded by NODE_1_287536_286964.
- H2O + H+ + Deoxyadenosine -> NH3 + Deoxyinosine in the cytosol. Deoxyadenosine aminohydrolase (EC 3.5.4.4), no gene assigned.

Genes: NODE_1_287536_286961, NODE_7_162188_162898, NODE_1_287536_286964

Subsystem: adenine and adenosine salvage III